# Exopolysaccharide biosynthesis - Streptococcus sp. KHUD_010
KEGG pathway stkh00543
Organism: Streptococcus sp. KHUD_010 (Prokaryotes > Bacteria > Bacilli > Streptococcus)
Genes are placed on KEGG's reference pathway by orthology. The organism may not use every step.
Only part of this genome's gene assignments is listed here.
Class: Metabolism > Glycan biosynthesis and metabolism

Extracellular polysaccharides or exopolysaccharides (EPS) are diverse macromolecules synthesized by microorganisms and secreted into the surrounding environment. Major parts of biofilms for bacterial communities are formed by exopolysaccharides, such as colonic acid, alginate, Psl polysaccharide, poly-N-acetyl-glucosamine and vibrio polysaccharide. Other examples of EPSs include amylovoran and stewartan in plant-pathogenic bacteria, as well as industrially used xanthan.

## Genes
  cysE (ABKA15_01765): serine O-acetyltransferase [K00640; EC 2.3.1.30]
